Urea cycle in Escherichia coli p0305293 7
Subsystem of AGORA2 Escherichia coli p0305293 7, a genome-scale metabolic model of Escherichia coli p0305293 7, version 2.01. It holds 7 reactions and 11 genes.

- Acetyl-CoA + L-glutamate → N-acetyl-L-glutamate(2-) + Coenzyme A + proton in the cytosol. N-acetylglutamate synthase (EC 2.3.1.1), encoded by 1116095.3.3339_1.peg.
- N(2)-acetyl-L-ornithine + Water ⇌ Acetate + Ornithine in the cytosol. Acetylornithine deacetylase, reversible (EC 3.5.1.14, 3.5.1.16), encoded by 1116095.3.1805_14.peg or 1116095.3.2245_10.peg or 1116095.3.3144_14.peg or 1116095.3.3145_14.peg or 1116095.3.3964_8.peg.
- Carbamoyl phosphate + Ornithine ⇌ L-citrulline + proton + hydrogenphosphate in the cytosol. ornithine carbamoyltransferase (EC 2.1.3.3), encoded by 1116095.3.4973_21.peg.
- proton + Ornithine → Carbon dioxide + Putrescine in the cytosol. Ornithine Decarboxylase (EC 4.1.1.17), encoded by ECP03052937_RS05025 or ECP03052937_RS17825.
- S-Adenosylmethioninamine + Putrescine → 5-Methylthioadenosine + proton + Spermidine in the cytosol. Spermidine Synthase (EC 2.5.1.16), encoded by ECP03052937_RS02290.
- 2-acetamido-5-oxopentanoate + Nicotinamide adenine dinucleotide phosphate + hydrogenphosphate ⇌ N-acetyl-L-gamma-glutamyl phosphate(3-) + proton + Nicotinamide adenine dinucleotide phosphate - reduced in the cytosol. N-acetyl-g-glutamyl-phosphate reductase (EC 1.2.1.38), encoded by 1116095.3.4617_5.peg.
- L-Glutamate 5-semialdehyde → 1-Pyrroline-5-carboxylate + Water + proton in the cytosol. L-Glutamate 5-Semialdehyde Dehydratase (Spontaneous), no gene assigned.